1496.6001.PATRIC.KEGGprot.bhi (csbl/cdifficile_diet_interactions): Ascorbate and aldarate metabolism
Organism: an organism or community that the file does not name
5 reactions and 15 genes.
The model file names no subsystems; reactions are grouped by the subsystem or pathway that their identifiers have in BiGG, VMH, KEGG or MetaCyc, so a group may be only a fragment of its pathway.
The model names genes by KEGG entries, such as bcir:C2I06_15950. These are probably homologs, not this organism's own genes.

1. rxn07486 (rxn07486_c), EC 2.7.1.69
   L-Ascorbate + Protein N-pros-phosphohistidine <-> L-Ascorbate 6-phosphate + Protein histidine  (cytosol)
   Genes: bcir:C2I06_15950 or crn:CAR_c15250 or cdf:CD630_36300 or pdf:CD630DERM_25530 or cdf:CD630_25550 or pih:UB51_09680 or cdf:CD630_36290 or stb:SGPB_1907 or sga:GALLO_2114 or dpm:FNV33_02195 or lcz:LCAZH_2715

2. L-Galactose:Nad+ 1-Oxidoreductase (rxn07490_c), EC 1.1.1.122, 1.1.1.316
   L-Galactose + NAD <-> L-Galactono-1,4-lactone + NADH + H+  (cytosol)
   Genes: pbk:Back11_08380 or rxy:Rxyl_3006

3. 5-Dehydro-4-deoxy-D-glucarate tartronate-semialdehyde-lyase (rxn01990_c), EC 4.1.2.20
   5-Dehydro-4-deoxy-D-glucarate <-> Pyruvate + Tartronate semialdehyde  (cytosol)
   Genes: cdc:CD196_1881

4. rxn02346 (rxn02346_c), EC 4.1.2.20
   Pyruvate + Tartronate semialdehyde <-> 2-Dehydro-3-deoxy-D-glucarate  (cytosol)
   Genes: cdc:CD196_1881

5. D-Glucuronolactone:NAD+ oxidoreductase (rxn02122_c), EC 1.2.1.3
   Glucurone + 2 H2O + NAD <-> D-Glucarate + NADH + 3 H+  (cytosol)
   Genes: cdf:CD630_22060

Genes: bcir:C2I06_15950, crn:CAR_c15250, cdf:CD630_36300, pdf:CD630DERM_25530, cdf:CD630_25550, pih:UB51_09680, cdf:CD630_36290, stb:SGPB_1907, sga:GALLO_2114, dpm:FNV33_02195, lcz:LCAZH_2715, pbk:Back11_08380, rxy:Rxyl_3006, cdc:CD196_1881, cdf:CD630_22060